Folate metabolism in Homo sapiens
Subsystem of blankName (saracardoso/Metabolic_Models), a genome-scale metabolic model of Homo sapiens. It holds 62 reactions and 18 genes.

1. MAR03925, EC 1.5.1.34
   dihydrobiopterin + H+ + NADH <=> NAD+ + tetrahydrobiopterin  (cytosol)
   Genes: QDPR
   Evidence: PMID 7317032
   KEGG R01793; MetaNetX MNXR107172, MNXR97436

2. MAR04654, EC 1.5.1.3
   folate + NADH <=> dihydrofolate + NAD+  (cytosol)
   Genes: DHFR2 or DHFR
   Evidence: PMID 15153070, 1631094, 6882460
   KEGG R02235; MetaNetX MNXR97399

3. MAR04332, EC 1.5.1.3
   dihydrofolate + H+ + NADH => NAD+ + THF  (cytosol)
   Genes: DHFR2 or DHFR
   Evidence: PMID 15153070, 1631094, 6882460
   KEGG R00936; MetaNetX MNXR97402 Closed in the default model.

4. MAR03972
   formaldehyde + THF => 5,10-methylene-THF + H2O  (cytosol)
   KEGG R09093 Closed in the default model.

5. MAR04442, EC 1.5.1.5
   5,10-methenyl-THF + NADPH <=> 5,10-methylene-THF + NADP+  (cytosol)
   Genes: MTHFD1
   Evidence: PMID 12937168, 14597174, 15033905, 16171773, 23838, 3053686, 8218174
   KEGG R01220; MetaNetX MNXR101749

6. MAR04446, EC 1.5.1.20
   5,10-methylene-THF + 2 H+ + NADPH => 5-methyl-THF + NADP+  (cytosol)
   Genes: MTHFR
   Evidence: PMID 7920641
   KEGG R01224; MetaNetX MNXR101752

7. MAR04448, EC 1.5.1.20
   5,10-methylene-THF + 2 H+ + NADH => 5-methyl-THF + NAD+  (cytosol)
   Genes: MTHFR
   Evidence: PMID 1119805, 2383427
   KEGG R07168; MetaNetX MNXR101751

8. MAR04338, EC 3.5.4.9, 6.3.4.3
   ATP + formate + THF => 10-formyl-THF + ADP + Pi  (cytosol)
   Genes: MTHFD1
   Evidence: PMID 12024029, 16171773, 3053686
   KEGG R00943; MetaNetX MNXR99672 Closed in the default model.

9. MAR04336, EC 1.5.1.6
   10-formyl-THF + H2O + NADP+ => CO2 + H+ + NADPH + THF  (cytosol)
   Genes: ALDH1L2 or ALDH1L1
   Evidence: PMID 10204077, 12065246, 2733692, 3196754
   KEGG R00941; MetaNetX MNXR99670 Closed in the default model.

10. MAR08108, EC 6.3.2.17
   4 ATP + 4 glutamate + THF => 4 ADP + 4 H+ + pentaglutamyl-folate(THF) + 4 Pi  (cytosol)
   Genes: FPGS
   MetaNetX MNXR99625 Closed in the default model.

11. MAR08109, EC 6.3.2.17
   ATP + glutamate + pentaglutamyl-folate(THF) => ADP + H+ + hexaglutamyl-folate(THF) + Pi  (cytosol)
   Genes: FPGS
   MetaNetX MNXR99626 Closed in the default model.

12. MAR08110, EC 6.3.2.17
   ATP + glutamate + hexaglutamyl-folate(THF) => ADP + H+ + heptaglutamyl-folate(THF) + Pi  (cytosol)
   Genes: FPGS
   MetaNetX MNXR99627 Closed in the default model.

13. MAR04503, EC 3.5.4.9
   10-formyl-THF + H+ => 5,10-methenyl-THF + H2O  (cytosol)
   Genes: MTHFD1
   Evidence: PMID 12937168, 16171773, 3053686
   KEGG R01655; MetaNetX MNXR101748 Closed in the default model.

14. MAR03929, EC 4.3.1.4
   5,10-methenyl-THF + NH3 => 5-formiminotetrahydrofolate + H+  (cytosol)
   Genes: FTCD
   Evidence: PMID 10673422, 10773664, 14697341, 15272307, 7050870
   KEGG R02302; MetaNetX MNXR99667 Closed in the default model.

15. MAR08144, EC 1.5.1.5
   5,10-methenyl-THF + NADH => 5,10-methylene-THF + NAD+  (cytosol)
   Genes: MTHFD1
   KEGG R01218; MetaNetX MNXR101750 Closed in the default model.

16. MAR07908, EC 6.3.2.17
   10-formyl-THF + 4 ATP + 4 glutamate => 10-formyl-THF-glu(5) + 4 ADP + 4 H+ + 4 Pi  (cytosol)
   Genes: FPGS
   KEGG R01654; MetaNetX MNXR99631 Closed in the default model.

17. MAR07910, EC 6.3.2.17
   10-formyl-THF-glu(5) + ATP + glutamate => 10-formyl-THF-glu(6) + ADP + H+ + Pi  (cytosol)
   Genes: FPGS
   MetaNetX MNXR99632 Closed in the default model.

18. MAR07912, EC 6.3.2.17
   10-formyl-THF-glu(6) + ATP + glutamate => 10-formyl-THF-glu(7) + ADP + H+ + Pi  (cytosol)
   Genes: FPGS
   MetaNetX MNXR99624 Closed in the default model.

19. MAR04333, EC 1.5.1.3
   dihydrofolate + H+ + NADPH => NADP+ + THF  (cytosol)
   Genes: DHFR2 or DHFR
   Evidence: PMID 15153070, 16171773, 1631094, 6882460, 962851
   KEGG R00939; MetaNetX MNXR97401 Closed in the default model.

20. MAR08105, EC 6.3.2.17
   4 ATP + dihydrofolate + 4 glutamate => 4 ADP + 4 H+ + pentaglutamyl-folate(DHF) + 4 Pi  (cytosol)
   Genes: FPGS
   MetaNetX MNXR99628 Closed in the default model.

21. MAR08106, EC 6.3.2.17
   ATP + glutamate + pentaglutamyl-folate(DHF) => ADP + H+ + hexaglutamyl-folate(DHF) + Pi  (cytosol)
   Genes: FPGS
   MetaNetX MNXR99629 Closed in the default model.

22. MAR08107, EC 6.3.2.17
   ATP + glutamate + hexaglutamyl-folate(DHF) => ADP + H+ + heptaglutamyl-folate(DHF) + Pi  (cytosol)
   Genes: FPGS
   MetaNetX MNXR99630 Closed in the default model.

23. MAR04655, EC 1.5.1.3
   folate + NADPH => dihydrofolate + NADP+  (cytosol)
   Genes: DHFR2 or DHFR
   Evidence: PMID 15153070, 16171773, 1631094, 4396284, 6882460, 962851
   KEGG R02236; MetaNetX MNXR97400 Closed in the default model.

24. MAR04656, EC 1.5.1.3
   folate + NADPH => dihydrofolate + NADP+  (mitochondria)
   Genes: DHFR2 or DHFR
   Evidence: PMID 15153070, 16171773, 1631094, 4396284, 6882460, 962851
   KEGG R02236; MetaNetX MNXR97400

25. MAR04335, EC 1.5.1.3
   dihydrofolate + H+ + NADPH <=> NADP+ + THF  (mitochondria)
   Genes: DHFR2 or DHFR
   Evidence: PMID 15153070, 16171773, 1631094, 6882460, 962851
   KEGG R00939; MetaNetX MNXR97401

26. MAR03923, EC 1.8.1.4, 2.1.2.10
   glycine + NAD+ + THF => 5,10-methylene-THF + CO2 + H+ + NADH + NH3  (mitochondria)
   Genes: DLD and GCSH and AMT and GLDC
   Evidence: PMID 7916605
   KEGG R01221; MetaNetX MNXR100330

27. MAR04440, EC 1.5.1.15
   5,10-methenyl-THF + NADH <=> 5,10-methylene-THF + NAD+  (mitochondria)
   Genes: MTHFD2 or MTHFD2L
   Evidence: PMID 12024029, 1392622, 16171773, 3258307, 8218174
   KEGG R01218; MetaNetX MNXR101750

28. MAR04340, EC 3.5.4.9, 6.3.4.3
   ATP + formate + THF => 10-formyl-THF + ADP + Pi  (mitochondria)
   Genes: MTHFD2 or MTHFD1L or MTHFD2L
   Evidence: PMID 12024029, 16171773, 3053686
   KEGG R00943; MetaNetX MNXR99672

29. MAR04505, EC 3.5.4.9
   10-formyl-THF + H+ <=> 5,10-methenyl-THF + H2O  (mitochondria)
   Genes: MTHFD2 or MTHFD1L or MTHFD2L
   Evidence: PMID 12937168, 16171773, 3053686
   KEGG R01655; MetaNetX MNXR101748

30. MAR04444, EC 1.5.1.5
   5,10-methenyl-THF + NADPH => 5,10-methylene-THF + NADP+  (mitochondria)
   Genes: MTHFD2 or MTHFD1 or MTHFD1L
   Evidence: PMID 12937168, 14597174, 15033905, 16171773, 23838, 3053686, 8218174
   KEGG R01220; MetaNetX MNXR101749 Closed in the default model.

31. MAR04665, EC 2.1.2.10
   5,10-methenyl-THF + H2O => 5-formyl-THF + H+  (mitochondria)
   Genes: DLD and GCSH and AMT and GLDC
   Evidence: PMID 7916605
   KEGG R02300; MetaNetX MNXR99614

32. MAR04666, EC 6.3.3.2
   5-formyl-THF + ATP => 5,10-methenyl-THF + ADP + Pi  (mitochondria)
   Genes: MTHFS
   Evidence: PMID 12207015, 12764149, 8522195
   KEGG R02301; MetaNetX MNXR99668

33. MAR07909, EC 6.3.2.17
   10-formyl-THF + 4 ATP + 4 glutamate => 10-formyl-THF-glu(5) + 4 ADP + 4 H+ + 4 Pi  (mitochondria)
   Genes: FPGS
   KEGG R01654; MetaNetX MNXR99631

34. MAR07911, EC 6.3.2.17
   10-formyl-THF-glu(5) + ATP + glutamate => 10-formyl-THF-glu(6) + ADP + H+ + Pi  (mitochondria)
   Genes: FPGS
   MetaNetX MNXR99632

35. MAR07913, EC 6.3.2.17
   10-formyl-THF-glu(6) + ATP + glutamate => 10-formyl-THF-glu(7) + ADP + H+ + Pi  (mitochondria)
   Genes: FPGS
   MetaNetX MNXR99646

36. MAR08115, EC 6.3.2.17
   4 ATP + 4 glutamate + THF => 4 ADP + 4 H+ + pentaglutamyl-folate(THF) + 4 Pi  (mitochondria)
   Genes: FPGS
   MetaNetX MNXR99646

37. MAR08116, EC 6.3.2.17
   ATP + glutamate + pentaglutamyl-folate(THF) => ADP + H+ + hexaglutamyl-folate(THF) + Pi  (mitochondria)
   Genes: FPGS
   MetaNetX MNXR99626

38. MAR08117, EC 6.3.2.17
   ATP + glutamate + hexaglutamyl-folate(THF) => ADP + H+ + heptaglutamyl-folate(THF) + Pi  (mitochondria)
   Genes: FPGS
   MetaNetX MNXR99627

39. MAR08112, EC 6.3.2.17
   4 ATP + dihydrofolate + 4 glutamate => 4 ADP + 4 H+ + pentaglutamyl-folate(DHF) + 4 Pi  (mitochondria)
   Genes: FPGS
   MetaNetX MNXR99628

40. MAR08113, EC 6.3.2.17
   ATP + glutamate + pentaglutamyl-folate(DHF) => ADP + H+ + hexaglutamyl-folate(DHF) + Pi  (mitochondria)
   Genes: FPGS
   MetaNetX MNXR99629

41. MAR08114, EC 6.3.2.17
   ATP + glutamate + hexaglutamyl-folate(DHF) => ADP + H+ + heptaglutamyl-folate(DHF) + Pi  (mitochondria)
   Genes: FPGS
   MetaNetX MNXR99630

42. MAR09726, EC 2.1.2.5
   5-formyl-THF + glutamate => H+ + THF + N-formyl-L-glutamate  (cytosol)
   Genes: FTCD
   KEGG R03189; MetaNetX MNXR100282 Closed in the default model.

43. MAR07922, EC 3.4.19.9
   10-formyl-THF-glu(7) + H2O => 10-formyl-THF-glu(6) + glutamate  (extracellular)
   Genes: GGH

44. MAR07921, EC 3.4.19.9
   10-formyl-THF-glu(6) + H2O => 10-formyl-THF-glu(5) + glutamate  (extracellular)
   Genes: GGH

45. MAR07920, EC 3.4.19.9
   10-formyl-THF-glu(5) + 4 H2O => 10-formyl-THF + 4 glutamate  (extracellular)
   Genes: GGH

46. MAR07925, EC 3.4.19.9
   10-formyl-THF-glu(7) + H2O => 10-formyl-THF-glu(6) + glutamate  (lysosome)
   Genes: GGH

47. MAR07919, EC 3.4.19.9
   10-formyl-THF-glu(6) + H2O => 10-formyl-THF-glu(5) + glutamate  (lysosome)
   Genes: GGH

48. MAR07916, EC 3.4.19.9
   10-formyl-THF-glu(5) + 4 H2O => 10-formyl-THF + 4 glutamate  (lysosome)
   Genes: GGH

49. MAR08139, EC 3.4.19.9
   H2O + heptaglutamyl-folate(DHF) => glutamate + hexaglutamyl-folate(DHF)  (extracellular)
   Genes: GGH

50. MAR08135, EC 3.4.19.9
   H2O + hexaglutamyl-folate(DHF) => glutamate + pentaglutamyl-folate(DHF)  (extracellular)
   Genes: GGH

51. MAR08129, EC 3.4.19.9
   4 H2O + pentaglutamyl-folate(DHF) => dihydrofolate + 4 glutamate  (extracellular)
   Genes: GGH

52. MAR08140, EC 3.4.19.9
   H2O + heptaglutamyl-folate(DHF) => glutamate + hexaglutamyl-folate(DHF)  (lysosome)
   Genes: GGH

53. MAR08136, EC 3.4.19.9
   H2O + hexaglutamyl-folate(DHF) => glutamate + pentaglutamyl-folate(DHF)  (lysosome)
   Genes: GGH

54. MAR08130, EC 3.4.19.9
   4 H2O + pentaglutamyl-folate(DHF) => dihydrofolate + 4 glutamate  (lysosome)
   Genes: GGH

55. MAR08141, EC 3.4.19.9
   H2O + heptaglutamyl-folate(THF) => glutamate + hexaglutamyl-folate(THF)  (extracellular)
   Genes: GGH

56. MAR08137, EC 3.4.19.9
   H2O + hexaglutamyl-folate(THF) => glutamate + pentaglutamyl-folate(THF)  (extracellular)
   Genes: GGH

57. MAR08132, EC 3.4.19.9
   4 H2O + pentaglutamyl-folate(THF) => 4 glutamate + THF  (extracellular)
   Genes: GGH
   KEGG R04242

58. MAR08142, EC 3.4.19.9
   H2O + heptaglutamyl-folate(THF) => glutamate + hexaglutamyl-folate(THF)  (lysosome)
   Genes: GGH

59. MAR08138, EC 3.4.19.9
   H2O + hexaglutamyl-folate(THF) => glutamate + pentaglutamyl-folate(THF)  (lysosome)
   Genes: GGH

60. MAR08133, EC 3.4.19.9
   4 H2O + pentaglutamyl-folate(THF) => 4 glutamate + THF  (lysosome)
   Genes: GGH
   KEGG R04242

61. MAR08143, EC 6.3.3.2
   5-formyl-THF + ATP => 5,10-methenyl-THF + ADP + Pi  (cytosol)
   Genes: MTHFS
   KEGG R02301; MetaNetX MNXR99672

62. MAR08758, EC 1.5.1.6
   formate + NAD+ => CO2 + NADH  (cytosol)
   Genes: ALDH1L2 or ALDH1L1
   Rhea 15986, 15985; KEGG R00519; MetaNetX MNXR99501 Closed in the default model.